Transport, periplasmatic in Bacteroides vulgatus ERR2230095 (part 2 of 2)
Subsystem of AGORA2 Bacteroides vulgatus ERR2230095, a genome-scale metabolic model of Bacteroides vulgatus ERR2230095, version 2.01. It holds 270 reactions.

reaction | equation | compartment | EC | gene rule | PMID
Glycyl-L-glutamine transport via ABC system, periplasmatic | ATP [cytosol] + Glycyl-L-glutamine [periplasm] + H2O [cytosol] → ADP [cytosol] + Glycyl-L-glutamine [cytosol] + H+ [cytosol] + phosphate [cytosol] | several | - | - | -
Glycyl-L-glutamate diffusion extracellular to periplasm | Glycyl-L-glutamate [extracellular space] ⇌ Glycyl-L-glutamate [periplasm] | several | - | - | -
Glycyl-L-glutamate transport via ABC system, periplasmatic | ATP [cytosol] + Glycyl-L-glutamate [periplasm] + H2O [cytosol] → ADP [cytosol] + Glycyl-L-glutamate [cytosol] + H+ [cytosol] + phosphate [cytosol] | several | - | - | -
glycogen, structure 2 (glycogenin-1,6-{7[1,4-Glc], 4[1,4-Glc]}) diffusion extracellular to periplasm | glycogen, structure 2 (glycogenin-1,6-{7[1,4-Glc], 4[1,4-Glc]}) [extracellular space] ⇌ glycogen, structure 2 (glycogenin-1,6-{7[1,4-Glc], 4[1,4-Glc]}) [periplasm] | several | - | - | -
glycogen, structure 4 (glycogenin-1,6-{2[1,4-Glc], [1,4-Glc]}) diffusion extracellular to periplasm | glycogen, structure 4 (glycogenin-1,6-{2[1,4-Glc], [1,4-Glc]}) [extracellular space] ⇌ glycogen, structure 4 (glycogenin-1,6-{2[1,4-Glc], [1,4-Glc]}) [periplasm] | several | - | - | -
glycogen, structure 5 (glycogenin-2[1,4-Glc]) diffusion extracellular to periplasm | glycogen, structure 5 (glycogenin-2[1,4-Glc]) [extracellular space] ⇌ glycogen, structure 5 (glycogenin-2[1,4-Glc]) [periplasm] | several | - | - | -
Glycylleucine diffusion extracellular to periplasm | Glycylleucine [extracellular space] ⇌ Glycylleucine [periplasm] | several | - | - | -
Transport of Glycylleucine by the Apical Pept1 Amino Acid Transporters, periplasmatic | Glycylleucine [periplasm] + H+ [periplasm] → Glycylleucine [cytosol] + H+ [cytosol] | several | - | - | -
Glycyl-L-methionine diffusion extracellular to periplasm | Glycyl-L-methionine [extracellular space] ⇌ Glycyl-L-methionine [periplasm] | several | - | - | -
Glycyl-L-methionine transport via ABC system, periplasmatic | ATP [cytosol] + Glycyl-L-methionine [periplasm] + H2O [cytosol] → ADP [cytosol] + Glycyl-L-methionine [cytosol] + H+ [cytosol] + phosphate [cytosol] | several | - | - | -
Glycylphenylalanine diffusion extracellular to periplasm | Glycylphenylalanine [extracellular space] ⇌ Glycylphenylalanine [periplasm] | several | - | - | -
Glycyl-L-phenylalanine transport via ABC system, periplasmatic | ATP [cytosol] + Glycylphenylalanine [periplasm] + H2O [cytosol] → ADP [cytosol] + Glycylphenylalanine [cytosol] + H+ [cytosol] + phosphate [cytosol] | several | - | - | -
Glycylproline diffusion extracellular to periplasm | Glycylproline [extracellular space] ⇌ Glycylproline [periplasm] | several | - | - | -
Glycyl-L-proline transport via ABC system, periplasmatic | ATP [cytosol] + Glycylproline [periplasm] + H2O [cytosol] → ADP [cytosol] + Glycylproline [cytosol] + H+ [cytosol] + phosphate [cytosol] | several | - | - | -
Glycyl-L-tyrosine diffusion extracellular to periplasm | Glycyl-L-tyrosine [extracellular space] ⇌ Glycyl-L-tyrosine [periplasm] | several | - | - | -
Glycyl-L-tyrosine transport via ABC system, periplasmatic | ATP [cytosol] + Glycyl-L-tyrosine [periplasm] + H2O [cytosol] → ADP [cytosol] + Glycyl-L-tyrosine [cytosol] + H+ [cytosol] + phosphate [cytosol] | several | - | - | -
Glycine diffusion extracellular to periplasm | Glycine [extracellular space] ⇌ Glycine [periplasm] | several | - | - | -
GlcNAc-alpha-1,4-Core 1 diffusion extracellular to periplasm | GlcNAc-alpha-1,4-Core 1 [extracellular space] ⇌ GlcNAc-alpha-1,4-Core 1 [periplasm] | several | - | - | -
GlcNAc-alpha-1,4-Core 2 diffusion extracellular to periplasm | GlcNAc-alpha-1,4-Core 2 [extracellular space] ⇌ GlcNAc-alpha-1,4-Core 2 [periplasm] | several | - | - | -
Water diffusion extracellular to periplasm | H2O [extracellular space] ⇌ H2O [periplasm] | several | - | - | -
H2O Transport via Diffusion, periplasmatic | H2O [periplasm] ⇌ H2O [cytosol] | several | - | - | -
Hydrogen sulfide diffusion extracellular to periplasm | Hydrogen sulfide [extracellular space] ⇌ Hydrogen sulfide [periplasm] | several | - | - | -
h2s transport (diffusion), periplasmatic | Hydrogen sulfide [periplasm] ⇌ Hydrogen sulfide [cytosol] | several | - | - | -
hydrogen transport, periplasmatic | Hydrogen [cytosol] ⇌ Hydrogen [periplasm] | several | - | - | -
Hydrogen diffusion extracellular to periplasm | Hydrogen [extracellular space] ⇌ Hydrogen [periplasm] | several | - | - | -
Mercury (Hg+2) ABC transporter, periplasmatic | ATP [cytosol] + H2O [cytosol] + Hg2+ [cytosol] → ADP [cytosol] + H+ [cytosol] + Hg2+ [periplasm] + phosphate [cytosol] | several | - | - | -
Hg2+ diffusion extracellular to periplasm | Hg2+ [extracellular space] ⇌ Hg2+ [periplasm] | several | - | - | -
proton diffusion extracellular to periplasm | H+ [extracellular space] ⇌ H+ [periplasm] | several | - | - | -
Chicory inulin, 30 monosaccharide units (29 fru, 1 glc) on average diffusion extracellular to periplasm | Chicory inulin [extracellular space] ⇌ Chicory inulin [periplasm] | several | - | - | -
Isobutyrate, 2-Methylpropanoate diffusion extracellular to periplasm | Isobutyrate, 2-Methylpropanoate [extracellular space] ⇌ Isobutyrate, 2-Methylpropanoate [periplasm] | several | - | - | -
Isobutyrate transport via proton symport, periplasmatic | H+ [periplasm] + Isobutyrate, 2-Methylpropanoate [periplasm] ⇌ H+ [cytosol] + Isobutyrate, 2-Methylpropanoate [cytosol] | several | - | - | -
Isocaproate diffusion extracellular to periplasm | Isocaproate [extracellular space] ⇌ Isocaproate [periplasm] | several | - | - | -
Isocaproate transport via proton symport, periplasmatic | H+ [periplasm] + Isocaproate [periplasm] ⇌ H+ [cytosol] + Isocaproate [cytosol] | several | - | - | -
Isovalerate, 3-Methylbutanoate diffusion extracellular to periplasm | Isovalerate, 3-Methylbutanoate [extracellular space] ⇌ Isovalerate, 3-Methylbutanoate [periplasm] | several | - | - | -
Isovalerate transport via proton symport, periplasmatic | H+ [periplasm] + Isovalerate, 3-Methylbutanoate [periplasm] ⇌ H+ [cytosol] + Isovalerate, 3-Methylbutanoate [cytosol] | several | - | - | -
Kestopentaose (4 fru, 1 glc inulin-type fructo-oligosaccharide) diffusion extracellular to periplasm | Kestopentaose (4 fru, 1 glc inulin-type fructo-oligosaccharide) [extracellular space] ⇌ Kestopentaose (4 fru, 1 glc inulin-type fructo-oligosaccharide) [periplasm] | several | - | - | -
Kestotetraose (3 fru, 1 glc inulin-type fructo-oligosaccharide) diffusion extracellular to periplasm | Kestotetraose (3 fru, 1 glc inulin-type fructo-oligosaccharide) [extracellular space] ⇌ Kestotetraose (3 fru, 1 glc inulin-type fructo-oligosaccharide) [periplasm] | several | - | - | -
Kestose (2 fru, 1 glc inulin-type fructo-oligosaccharide) diffusion extracellular to periplasm | Kestose (2 fru, 1 glc inulin-type fructo-oligosaccharide) [extracellular space] ⇌ Kestose (2 fru, 1 glc inulin-type fructo-oligosaccharide) [periplasm] | several | - | - | -
potassium diffusion extracellular to periplasm | potassium [extracellular space] ⇌ potassium [periplasm] | several | - | - | -
potassium transport via uniport reversible (facilitated diffusion), periplasmatic | potassium [periplasm] ⇌ potassium [cytosol] | several | - | - | -
potassium proton antiporter irreversible, periplasmatic | H+ [periplasm] + potassium [cytosol] → H+ [cytosol] + potassium [periplasm] | several | - | - | -
D-lactate diffusion extracellular to periplasm | D-lactate [extracellular space] ⇌ D-lactate [periplasm] | several | - | - | -
D-Lactate Transport via Proton Symport, periplasmatic | H+ [periplasm] + D-lactate [periplasm] ⇌ H+ [cytosol] + D-lactate [cytosol] | several | - | - | -
L-lactate diffusion extracellular to periplasm | L-lactate [extracellular space] ⇌ L-lactate [periplasm] | several | - | - | -
L-Lactate Reversible Transport via Proton Symport, periplasmatic | H+ [periplasm] + L-lactate [periplasm] ⇌ H+ [cytosol] + L-lactate [cytosol] | several | - | - | -
Lactose diffusion extracellular to periplasm | Lactose [extracellular space] ⇌ Lactose [periplasm] | several | - | - | -
lactose transport via ABC system (import), periplasmatic | ATP [cytosol] + H2O [cytosol] + Lactose [periplasm] → ADP [cytosol] + H+ [cytosol] + Lactose [cytosol] + phosphate [cytosol] | several | - | - | -
L-leucine diffusion extracellular to periplasm | L-leucine [extracellular space] ⇌ L-leucine [periplasm] | several | - | - | -
L-leucine reversible transport via proton symport, periplasmatic | H+ [periplasm] + L-leucine [periplasm] ⇌ H+ [cytosol] + L-leucine [cytosol] | several | - | - | -
maltotriose diffusion extracellular to periplasm | maltotriose [extracellular space] ⇌ maltotriose [periplasm] | several | - | - | -
Maltotriose transport via ABC system, periplasmatic | ATP [cytosol] + H2O [cytosol] + maltotriose [periplasm] → ADP [cytosol] + H+ [cytosol] + maltotriose [cytosol] + phosphate [cytosol] | several | 3.6.3 | - | -
Maltose diffusion extracellular to periplasm | Maltose [extracellular space] ⇌ Maltose [periplasm] | several | - | - | -
maltose transport via ABC system, periplasmatic | ATP [cytosol] + H2O [cytosol] + Maltose [periplasm] → ADP [cytosol] + H+ [cytosol] + Maltose [cytosol] + phosphate [cytosol] | several | 3.6.3.19 | - | -
mannotriose (beta-1,4) diffusion extracellular to periplasm | mannotriose (beta-1,4) [extracellular space] ⇌ mannotriose (beta-1,4) [periplasm] | several | - | - | -
mannotriose transport via ABC transporter, periplasmatic | ATP [cytosol] + H2O [cytosol] + mannotriose (beta-1,4) [periplasm] → ADP [cytosol] + H+ [cytosol] + mannotriose (beta-1,4) [cytosol] + phosphate [cytosol] | several | - | - | -
D-Mannose diffusion extracellular to periplasm | D-Mannose [extracellular space] ⇌ D-Mannose [periplasm] | several | - | - | -
mannose transport via ABC transporter, periplasmatic | ATP [cytosol] + H2O [cytosol] + D-Mannose [periplasm] → ADP [cytosol] + H+ [cytosol] + D-Mannose [cytosol] + phosphate [cytosol] | several | - | - | -
Melibiose diffusion extracellular to periplasm | Melibiose [extracellular space] ⇌ Melibiose [periplasm] | several | - | - | -
melibiose transport via ABC system (import), periplasmatic | ATP [cytosol] + H2O [cytosol] + Melibiose [periplasm] → ADP [cytosol] + H+ [cytosol] + Melibiose [cytosol] + phosphate [cytosol] | several | - | - | -
L-methionyl-L-alanine diffusion extracellular to periplasm | L-methionyl-L-alanine [extracellular space] ⇌ L-methionyl-L-alanine [periplasm] | several | - | - | -
L-methionyl-L-alanine transport via ABC system, periplasmatic | ATP [cytosol] + H2O [cytosol] + L-methionyl-L-alanine [periplasm] → ADP [cytosol] + H+ [cytosol] + L-methionyl-L-alanine [cytosol] + phosphate [cytosol] | several | - | - | -
L-methionine diffusion extracellular to periplasm | L-methionine [extracellular space] ⇌ L-methionine [periplasm] | several | - | - | -
magnesium diffusion extracellular to periplasm | magnesium [extracellular space] ⇌ magnesium [periplasm] | several | - | - | -
magnesium transport via ABC system, periplasmatic | ATP [cytosol] + H2O [cytosol] + magnesium [periplasm] → ADP [cytosol] + H+ [cytosol] + magnesium [cytosol] + phosphate [cytosol] | several | - | - | -
magnesium transport in/out via permease (no H+), periplasmatic | magnesium [cytosol] ⇌ magnesium [periplasm] | several | - | - | -
Menaquinone Secretion/ Uptake (Menaquinone 8), periplasmatic | Menaquinone 8 [cytosol] ⇌ Menaquinone 8 [periplasm] | several | - | - | -
Menaquinone 8 diffusion extracellular to periplasm | Menaquinone 8 [extracellular space] ⇌ Menaquinone 8 [periplasm] | several | - | - | -
Mn2+ diffusion extracellular to periplasm | Mn2+ [extracellular space] ⇌ Mn2+ [periplasm] | several | - | - | -
manganese transport in via proton symport, periplasmatic | H+ [periplasm] + Mn2+ [periplasm] → H+ [cytosol] + Mn2+ [cytosol] | several | - | - | -
Menaquinone 7 secretion, periplasmatic | Menaquinone 7 [cytosol] → Menaquinone 7 [periplasm] | several | - | - | -
Menaquinone 7 diffusion extracellular to periplasm | Menaquinone 7 [extracellular space] ⇌ Menaquinone 7 [periplasm] | several | - | - | -
Sodium diffusion extracellular to periplasm | Sodium [extracellular space] ⇌ Sodium [periplasm] | several | - | - | -
Sodium Proton Antiporter (H:Na Is 1:1), periplasmatic | H+ [periplasm] + Sodium [cytosol] ⇌ H+ [cytosol] + Sodium [periplasm] | several | - | - | -
Transport of Ammonium ion, periplasmatic | Ammonium [periplasm] ⇌ Ammonium [cytosol] | several | - | - | -
Ammonium diffusion extracellular to periplasm | Ammonium [extracellular space] ⇌ Ammonium [periplasm] | several | - | - | -
O2 transport in via diffusion, periplasmatic | O2 [periplasm] → O2 [cytosol] | several | - | - | -
O2 diffusion extracellular to periplasm | O2 [extracellular space] ⇌ O2 [periplasm] | several | - | - | -
Lead diffusion extracellular to periplasm | Lead [extracellular space] ⇌ Lead [periplasm] | several | - | - | -
Lead (Pb+2) ABC transporter, periplasmatic | ATP [cytosol] + H2O [cytosol] + Lead [cytosol] → ADP [cytosol] + H+ [cytosol] + Lead [periplasm] + phosphate [cytosol] | several | - | - | -
Protoheme diffusion extracellular to periplasm | Protoheme [extracellular space] ⇌ Protoheme [periplasm] | several | - | - | -
Heme transport via ABC system, periplasmatic | ATP [cytosol] + H2O [cytosol] + Protoheme [periplasm] → ADP [cytosol] + H+ [cytosol] + Protoheme [cytosol] + phosphate [cytosol] | several | - | - | -
phosphate transport via ABC system, periplasmatic | ATP [cytosol] + H2O [cytosol] + phosphate [periplasm] → ADP [cytosol] + H+ [cytosol] + 2 phosphate [cytosol] | several | - | - | -
PIt6b irreversible, periplasmatic | H+ [periplasm] + phosphate [periplasm] → H+ [cytosol] + phosphate [cytosol] | several | - | - | -
PIt7ir, periplasmatic | 3 Sodium [periplasm] + phosphate [periplasm] → 3 Sodium [cytosol] + phosphate [cytosol] | several | - | - | -
hydrogenphosphate diffusion extracellular to periplasm | phosphate [extracellular space] ⇌ phosphate [periplasm] | several | - | - | -
Propionate transport via proton symport reversible, periplasmatic | H+ [cytosol] + Propionate [cytosol] ⇌ H+ [periplasm] + Propionate [periplasm] | several | - | - | -
propionate diffusion extracellular to periplasm | Propionate [extracellular space] ⇌ Propionate [periplasm] | several | - | - | -
Diphosphate export via proton symport, periplasmatic | H+ [cytosol] + Diphosphate [cytosol] → H+ [periplasm] + Diphosphate [periplasm] | several | - | - | -
Diphosphate diffusion extracellular to periplasm | Diphosphate [extracellular space] ⇌ Diphosphate [periplasm] | several | - | - | -
L-proline diffusion extracellular to periplasm | L-proline [extracellular space] ⇌ L-proline [periplasm] | several | - | - | -
L-proline transport via ABC system, periplasmatic | ATP [cytosol] + H2O [cytosol] + L-proline [periplasm] → ADP [cytosol] + H+ [cytosol] + phosphate [cytosol] + L-proline [cytosol] | several | - | - | -
Putrescine diffusion extracellular to periplasm | Putrescine [extracellular space] ⇌ Putrescine [periplasm] | several | - | - | -
Putrescine-ABC transport, periplasmatic | ATP [cytosol] + H2O [cytosol] + Putrescine [periplasm] → ADP [cytosol] + H+ [cytosol] + phosphate [cytosol] + Putrescine [cytosol] | several | 3.6.3.31 | - | -
pyruvate diffusion extracellular to periplasm | Pyruvate [extracellular space] ⇌ Pyruvate [periplasm] | several | - | - | -
Raffinose diffusion extracellular to periplasm | Raffinose [extracellular space] ⇌ Raffinose [periplasm] | several | - | - | -
raffinose transport via ABC system (import), periplasmatic | ATP [cytosol] + H2O [cytosol] + Raffinose [periplasm] → ADP [cytosol] + H+ [cytosol] + phosphate [cytosol] + Raffinose [cytosol] | several | - | - | -
Riboflavin diffusion extracellular to periplasm | Riboflavin [extracellular space] ⇌ Riboflavin [periplasm] | several | - | - | -
riboflavin transport in via proton symport reversible, periplasmatic | H+ [periplasm] + Riboflavin [periplasm] ⇌ H+ [cytosol] + Riboflavin [cytosol] | several | - | - | -
L-Rhamnose diffusion extracellular to periplasm | L-Rhamnose [extracellular space] ⇌ L-Rhamnose [periplasm] | several | - | - | -
L-rhamnose transport via proton symport, periplasmatic | H+ [periplasm] + L-Rhamnose [periplasm] ⇌ H+ [cytosol] + L-Rhamnose [cytosol] | several | - | - | -
L-serine diffusion extracellular to periplasm | L-serine [extracellular space] ⇌ L-serine [periplasm] | several | - | - | -
L-serine reversible transport via proton symport, periplasmatic | H+ [periplasm] + L-serine [periplasm] ⇌ H+ [cytosol] + L-serine [cytosol] | several | - | - | -
protein-linked serine or threonine residue (O-glycosylation site) diffusion extracellular to periplasm | protein-linked serine or threonine residue (O-glycosylation site) [extracellular space] ⇌ protein-linked serine or threonine residue (O-glycosylation site) [periplasm] | several | - | - | -
sulfate diffusion extracellular to periplasm | sulfate [extracellular space] ⇌ sulfate [periplasm] | several | - | - | -
sulfate transport in via proton symport, periplasmatic | H+ [periplasm] + sulfate [periplasm] ⇌ H+ [cytosol] + sulfate [cytosol] | several | - | - | -
Spermidine diffusion extracellular to periplasm | Spermidine [extracellular space] ⇌ Spermidine [periplasm] | several | - | - | -
spermidine transport via ABC system, periplasmatic | ATP [cytosol] + H2O [cytosol] + Spermidine [periplasm] → ADP [cytosol] + H+ [cytosol] + phosphate [cytosol] + Spermidine [cytosol] | several | 3.6.3.31 | - | -
sialyl-Tn antigen diffusion extracellular to periplasm | sialyl-Tn antigen [extracellular space] ⇌ sialyl-Tn antigen [periplasm] | several | - | - | -
Stachyose diffusion extracellular to periplasm | Stachyose [extracellular space] ⇌ Stachyose [periplasm] | several | - | - | -
stachyose transport via ABC system (import), periplasmatic | ATP [cytosol] + H2O [cytosol] + Stachyose [periplasm] → ADP [cytosol] + H+ [cytosol] + phosphate [cytosol] + Stachyose [cytosol] | several | - | - | -
sialyl-T antigen diffusion extracellular to periplasm | sialyl-T antigen [extracellular space] ⇌ sialyl-T antigen [periplasm] | several | - | - | -
Succinate diffusion extracellular to periplasm | Succinate [extracellular space] ⇌ Succinate [periplasm] | several | - | - | -
succinate transport via proton symport, periplasmatic | H+ [periplasm] + Succinate [periplasm] ⇌ H+ [cytosol] + Succinate [cytosol] | several | - | - | -
Sucrose diffusion extracellular to periplasm | Sucrose [extracellular space] ⇌ Sucrose [periplasm] | several | - | - | -
sucrose transport in via proton symport, periplasmatic | H+ [periplasm] + Sucrose [periplasm] → H+ [cytosol] + Sucrose [cytosol] | several | - | - | -
Tn antigen diffusion extracellular to periplasm | Tn antigen [extracellular space] ⇌ Tn antigen [periplasm] | several | - | - | -
tetradecanoate (n-C14:0) diffusion extracellular to periplasm | tetradecanoate (n-C14:0) [extracellular space] ⇌ tetradecanoate (n-C14:0) [periplasm] | several | - | - | -
Tetradecanoate transport via proton symport, periplasmatic | H+ [periplasm] + tetradecanoate (n-C14:0) [periplasm] → H+ [cytosol] + tetradecanoate (n-C14:0) [cytosol] | several | - | - | -
Tyr-194 of apo-glycogenin protein (primer for glycogen synthesis) diffusion extracellular to periplasm | Tyr-194 of apo-glycogenin protein (primer for glycogen synthesis) [extracellular space] ⇌ Tyr-194 of apo-glycogenin protein (primer for glycogen synthesis) [periplasm] | several | - | - | -
T antigen (core 1) diffusion extracellular to periplasm | T antigen (core 1) [extracellular space] ⇌ T antigen (core 1) [periplasm] | several | - | - | -
Urea diffusion extracellular to periplasm | Urea [extracellular space] ⇌ Urea [periplasm] | several | - | - | -
L-valine diffusion extracellular to periplasm | L-valine [extracellular space] ⇌ L-valine [periplasm] | several | - | - | -
L-valine reversible transport via proton symport, periplasmatic | H+ [periplasm] + L-valine [periplasm] ⇌ H+ [cytosol] + L-valine [cytosol] | several | - | - | -
Xanthine diffusion extracellular to periplasm | Xanthine [extracellular space] ⇌ Xanthine [periplasm] | several | - | - | -
xanthine transport in via proton symport, periplasmatic | H+ [periplasm] + Xanthine [periplasm] → H+ [cytosol] + Xanthine [cytosol] | several | - | - | -
xanthosine diffusion extracellular to periplasm | xanthosine [extracellular space] ⇌ xanthosine [periplasm] | several | - | - | -
Xanthosine transport via proton symport (periplasm), periplasmatic | H+ [periplasm] + xanthosine [periplasm] ⇌ H+ [cytosol] + xanthosine [cytosol] | several | - | - | -
Xylooligosaccharide, xylotetraose diffusion extracellular to periplasm | Xylooligosaccharide, xylotetraose [extracellular space] ⇌ Xylooligosaccharide, xylotetraose [periplasm] | several | - | - | -
Xylotetraose transport via ABC system, periplasmatic | ATP [cytosol] + H2O [cytosol] + Xylooligosaccharide, xylotetraose [periplasm] → ADP [cytosol] + H+ [cytosol] + phosphate [cytosol] + Xylooligosaccharide, xylotetraose [cytosol] | several | - | - | -
aldehydo-D-xylose diffusion extracellular to periplasm | aldehydo-D-xylose [extracellular space] ⇌ aldehydo-D-xylose [periplasm] | several | - | - | -
D-xylose transport via ABC system, periplasmatic | ATP [cytosol] + H2O [cytosol] + aldehydo-D-xylose [periplasm] → ADP [cytosol] + H+ [cytosol] + phosphate [cytosol] + aldehydo-D-xylose [cytosol] | several | - | - | -
D-Xylose Reversible Transport, periplasmatic | aldehydo-D-xylose [periplasm] ⇌ aldehydo-D-xylose [cytosol] | several | - | - | -
Zinc diffusion extracellular to periplasm | Zinc [extracellular space] ⇌ Zinc [periplasm] | several | - | - | -
zinc transport via ABC system, periplasmatic | ATP [cytosol] + H2O [cytosol] + Zinc [periplasm] → ADP [cytosol] + H+ [cytosol] + phosphate [cytosol] + Zinc [cytosol] | several | 3.6.3.5 | - | -